miBC2022_Anaerotardibacter_muris_CLA_AA_M13-draft (thh32/MiMiC2), a genome-scale metabolic model of an organism or community that the file does not name: subsystems with one or two reactions (part 4 of 4)

- H+ + (R)-4'-Phosphopantothenoyl-L-cysteine → CO2 + Phosphopantetheine in the cytosol. N-[(R)-4'-Phosphopantothenoyl]-L-cysteine carboxy-lyase (EC 4.1.1.36), encoded by NODE_3_length_236490_cov_50.923722_186364_185162.
Subsystem: coenzyme A biosynthesis II (eukaryotic)

- ATP + Toxopyrimidine → H+ + ADP + 4-Amino-5-phosphomethyl-2-methylpyrimidine in the cytosol. ATP:4-amino-5-hydroxymethyl-2-methylpyrimidine 5-phosphotransferase (EC 2.7.1.49), encoded by NODE_6_length_118137_cov_52.787489_42731_43540.
- H+ + ATP + 4-Amino-5-phosphomethyl-2-methylpyrimidine ⇌ ADP + 4-Amino-2-methyl-5-diphosphomethylpyrimidine in the cytosol. ATP:4-amino-2-methyl-5-phosphomethylpyrimidine phosphotransferase (EC 2.7.4.7), encoded by NODE_6_length_118137_cov_52.787489_42731_43540.
Subsystem: hydroxymethylpyrimidine salvage

- ATP + Toxopyrimidine → H+ + ADP + 4-Amino-5-phosphomethyl-2-methylpyrimidine in the cytosol. ATP:4-amino-5-hydroxymethyl-2-methylpyrimidine 5-phosphotransferase (EC 2.7.1.49), encoded by NODE_6_length_118137_cov_52.787489_42731_43540.
- H+ + ATP + 4-Amino-5-phosphomethyl-2-methylpyrimidine ⇌ ADP + 4-Amino-2-methyl-5-diphosphomethylpyrimidine in the cytosol. ATP:4-amino-2-methyl-5-phosphomethylpyrimidine phosphotransferase (EC 2.7.4.7), encoded by NODE_6_length_118137_cov_52.787489_42731_43540.
Subsystem: thiamine salvage IV (yeast)

- ATP + Toxopyrimidine → H+ + ADP + 4-Amino-5-phosphomethyl-2-methylpyrimidine in the cytosol. ATP:4-amino-5-hydroxymethyl-2-methylpyrimidine 5-phosphotransferase (EC 2.7.1.49), encoded by NODE_6_length_118137_cov_52.787489_42731_43540.
- H+ + ATP + 4-Amino-5-phosphomethyl-2-methylpyrimidine ⇌ ADP + 4-Amino-2-methyl-5-diphosphomethylpyrimidine in the cytosol. ATP:4-amino-2-methyl-5-phosphomethylpyrimidine phosphotransferase (EC 2.7.4.7), encoded by NODE_6_length_118137_cov_52.787489_42731_43540.
Subsystem: thiamine formation from pyrithiamine and oxythiamine (yeast)

- NAD + Morphine ⇌ H+ + NADH + Morphinone in the cytosol. morphine:NAD+ 6-oxidoreductase (EC 1.1.1.218), encoded by NODE_1_length_475860_cov_74.251346_74443_75276.
- NADP + Morphine ⇌ H+ + NADPH + Morphinone in the cytosol. morphine:NAD(P)+ 6-oxidoreductase (EC 1.1.1.218), encoded by NODE_1_length_475860_cov_74.251346_74443_75276.
Subsystem: morphine biosynthesis

- D-Citramalate ⇌ H2O + Citraconate in the cytosol. (R)-2-Methylmalate hydro-lyase (EC 4.2.1.35), encoded by NODE_3_length_236490_cov_50.923722_63226_64476.
Subsystem: 2,5-xylenol and 3,5-xylenol degradation

- 2-Oxoglutarate + N2-Succinyl-L-ornithine ⇌ L-Glutamate + N-Succinyl-L-glutamate 5-semialdehyde in the cytosol. N2-succinyl-L-ornithine:2-oxoglutarate 5-aminotransferase (EC 2.6.1.81), encoded by NODE_2_length_297936_cov_54.711142_32456_31245.
Subsystem: L-arginine degradation II (AST pathway)

- methylthioribose-1-phosphate ⇌ methylthioribulose-1-phosphate in the cytosol. 5-Methylthio-5-deoxy-D-ribose-1-phosphate ketol-isomerase (EC 5.3.1.23), encoded by NODE_2_length_297936_cov_54.711142_293592_292603.
- 5-Deoxyribose-1-phosphate ⇌ 5-deoxy-D-ribulose-1-phosphate-c0 in the cytosol. 5-deoxyribose-1-phosphate isomerase (EC 5.3.1.23), encoded by NODE_2_length_297936_cov_54.711142_293592_292603.
Subsystem: S-methyl-5-thio-alpha-D-ribose 1-phosphate degradation I

- methylthioribose-1-phosphate ⇌ methylthioribulose-1-phosphate in the cytosol. 5-Methylthio-5-deoxy-D-ribose-1-phosphate ketol-isomerase (EC 5.3.1.23), encoded by NODE_2_length_297936_cov_54.711142_293592_292603.
- 5-Deoxyribose-1-phosphate ⇌ 5-deoxy-D-ribulose-1-phosphate-c0 in the cytosol. 5-deoxyribose-1-phosphate isomerase (EC 5.3.1.23), encoded by NODE_2_length_297936_cov_54.711142_293592_292603.
Subsystem: 5'-deoxyadenosine degradation I

- methylthioribose-1-phosphate ⇌ methylthioribulose-1-phosphate in the cytosol. 5-Methylthio-5-deoxy-D-ribose-1-phosphate ketol-isomerase (EC 5.3.1.23), encoded by NODE_2_length_297936_cov_54.711142_293592_292603.
- 5-Deoxyribose-1-phosphate ⇌ 5-deoxy-D-ribulose-1-phosphate-c0 in the cytosol. 5-deoxyribose-1-phosphate isomerase (EC 5.3.1.23), encoded by NODE_2_length_297936_cov_54.711142_293592_292603.
Subsystem: 5'-deoxyadenosine degradation II

- Methylisocitrate ⇌ H2O + cis-2-Methylaconitate in the cytosol. (2S,3R)-3-Hydroxybutane-1,2,3-tricarboxylate hydro-lyase (EC 4.2.1.99), encoded by NODE_1_length_475860_cov_74.251346_13826_11202.
Subsystem: 2-methylcitrate cycle I

- Methylisocitrate ⇌ H2O + cis-2-Methylaconitate in the cytosol. (2S,3R)-3-Hydroxybutane-1,2,3-tricarboxylate hydro-lyase (EC 4.2.1.99), encoded by NODE_1_length_475860_cov_74.251346_13826_11202.
Subsystem: 2-methylcitrate cycle II

- H+ + ATP + 4-Amino-5-phosphomethyl-2-methylpyrimidine ⇌ ADP + 4-Amino-2-methyl-5-diphosphomethylpyrimidine in the cytosol. ATP:4-amino-2-methyl-5-phosphomethylpyrimidine phosphotransferase (EC 2.7.4.7), encoded by NODE_6_length_118137_cov_52.787489_42731_43540.
Subsystem: 4-amino-2-methyl-5-diphosphomethylpyrimidine biosynthesis II

- Acetyl-CoA + carboxybiotin → Malonyl-CoA + BIOT in the cytosol. Acetyl-CoA carbon-dioxide ligase (EC 2.1.3.15), encoded by NODE_4_length_184267_cov_51.118079_74619_73816 and NODE_4_length_184267_cov_51.118079_75885_75091 and NODE_8_length_82720_cov_50.464068_80701_82191.
- Acetyl-CoA + Carboxybiotin-carboxyl-carrier protein → Malonyl-CoA + Holo-[carboxylase] in the cytosol. Acetyl-CoA:carbon-dioxide ligase (ADP-forming) (EC 2.1.3.15), encoded by NODE_4_length_184267_cov_51.118079_74619_73816 and NODE_4_length_184267_cov_51.118079_75885_75091 and NODE_8_length_82720_cov_50.464068_80701_82191.
Subsystem: candicidin biosynthesis

- Malonyl-CoA + ACP → CoA + Malonyl-acyl-carrierprotein- in the cytosol. Malonyl-CoA:[acyl-carrier-protein] S-malonyltransferase (EC 2.3.1.86), encoded by NODE_1_length_475860_cov_74.251346_410850_409306.
Subsystem: fatty acid biosynthesis (plant mitochondria)

- Malonyl-CoA + ACP → CoA + Malonyl-acyl-carrierprotein- in the cytosol. Malonyl-CoA:[acyl-carrier-protein] S-malonyltransferase (EC 2.3.1.86), encoded by NODE_1_length_475860_cov_74.251346_410850_409306.
Subsystem: mupirocin biosynthesis

- Malonyl-CoA + ACP → CoA + Malonyl-acyl-carrierprotein- in the cytosol. Malonyl-CoA:[acyl-carrier-protein] S-malonyltransferase (EC 2.3.1.86), encoded by NODE_1_length_475860_cov_74.251346_410850_409306.
Subsystem: bryostatin biosynthesis

- Malonyl-CoA + ACP → CoA + Malonyl-acyl-carrierprotein- in the cytosol. Malonyl-CoA:[acyl-carrier-protein] S-malonyltransferase (EC 2.3.1.86), encoded by NODE_1_length_475860_cov_74.251346_410850_409306.
Subsystem: pederin biosynthesis

- O-Acetyl-L-serine + H2S2O3 + trdrd → H+ + Acetate + L-Cysteine + Sulfite + trdox in the cytosol. O3-acetyl-L-serine:thiosulfate 2-amino-2-carboxyethyltransferase (reducing, L-cysteine-forming) (EC 2.5.1.47), encoded by NODE_4_length_184267_cov_51.118079_94060_94962 or NODE_9_length_81827_cov_67.621713_44400_45326.
Subsystem: L-homocysteine biosynthesis

- CO2 + H+ + Acetyl-CoA + 2 Reducedferredoxin ⇌ Pyruvate + CoA + 2 Oxidizedferredoxin in the cytosol. pyruvate ferredoxin oxidoreductase (EC 1.2.7.1), encoded by NODE_1_length_475860_cov_74.251346_33048_31888 and NODE_1_length_475860_cov_74.251346_31863_30928 and NODE_2_length_297936_cov_54.711142_251189_247608.
- 2 NADH + Crotonyl-CoA + 2 Oxidizedferredoxin → 2 NAD + Butyryl-CoA + 2 Reducedferredoxin in the cytosol. Butyryl-CoA dehydrogenase (Etf complex) (EC 1.3.1.109), encoded by (NODE_2_length_297936_cov_54.711142_156640_155666 or NODE_5_length_169996_cov_67.907809_84308_83331) and (NODE_2_length_297936_cov_54.711142_158618_157497 or NODE_5_length_169996_cov_67.907809_86311_85166) and NODE_5_length_169996_cov_67.907809_85162_84362.
Subsystem: pyruvate fermentation to butanoate

- CO2 + H+ + Acetyl-CoA + 2 Reducedferredoxin ⇌ Pyruvate + CoA + 2 Oxidizedferredoxin in the cytosol. pyruvate ferredoxin oxidoreductase (EC 1.2.7.1), encoded by NODE_1_length_475860_cov_74.251346_33048_31888 and NODE_1_length_475860_cov_74.251346_31863_30928 and NODE_2_length_297936_cov_54.711142_251189_247608.
Subsystem: reductive monocarboxylic acid cycle

- CO2 + H+ + Acetyl-CoA + 2 Reducedferredoxin ⇌ Pyruvate + CoA + 2 Oxidizedferredoxin in the cytosol. pyruvate ferredoxin oxidoreductase (EC 1.2.7.1), encoded by NODE_1_length_475860_cov_74.251346_33048_31888 and NODE_1_length_475860_cov_74.251346_31863_30928 and NODE_2_length_297936_cov_54.711142_251189_247608.
Subsystem: pyruvate fermentation to acetone

- CO2 + H+ + Acetyl-CoA + 2 Reducedferredoxin ⇌ Pyruvate + CoA + 2 Oxidizedferredoxin in the cytosol. pyruvate ferredoxin oxidoreductase (EC 1.2.7.1), encoded by NODE_1_length_475860_cov_74.251346_33048_31888 and NODE_1_length_475860_cov_74.251346_31863_30928 and NODE_2_length_297936_cov_54.711142_251189_247608.
Subsystem: pyruvate fermentation to hexanol (engineered)

- CO2 + H+ + Acetyl-CoA + 2 Reducedferredoxin ⇌ Pyruvate + CoA + 2 Oxidizedferredoxin in the cytosol. pyruvate ferredoxin oxidoreductase (EC 1.2.7.1), encoded by NODE_1_length_475860_cov_74.251346_33048_31888 and NODE_1_length_475860_cov_74.251346_31863_30928 and NODE_2_length_297936_cov_54.711142_251189_247608.
Subsystem: isopropanol biosynthesis (engineered)

- CO2 + H+ + Acetyl-CoA + 2 Reducedferredoxin ⇌ Pyruvate + CoA + 2 Oxidizedferredoxin in the cytosol. pyruvate ferredoxin oxidoreductase (EC 1.2.7.1), encoded by NODE_1_length_475860_cov_74.251346_33048_31888 and NODE_1_length_475860_cov_74.251346_31863_30928 and NODE_2_length_297936_cov_54.711142_251189_247608.
Subsystem: PWY-8189

- CO2 + H+ + Acetyl-CoA + 2 Reducedferredoxin ⇌ Pyruvate + CoA + 2 Oxidizedferredoxin in the cytosol. pyruvate ferredoxin oxidoreductase (EC 1.2.7.1), encoded by NODE_1_length_475860_cov_74.251346_33048_31888 and NODE_1_length_475860_cov_74.251346_31863_30928 and NODE_2_length_297936_cov_54.711142_251189_247608.
Subsystem: PYR-ACCOA-FROX

- Acyl-CoA + 2-Lysolecithin → H+ + CoA + Lecithin in the cytosol. Acyl-CoA:1-acyl-sn-glycero-3-phosphocholine O-acyltransferase (EC 2.3.1.23), encoded by NODE_1_length_475860_cov_74.251346_337889_336861.
- Acyl-CoA + 1-Alkyl-sn-glycero-3-phosphocholine → H+ + CoA + 1-Radyl-2-acyl-sn-glycero-3-phosphocholine in the cytosol. Acyl-CoA:1-alkyl-sn-glycero-3-phosphocholine O-acyltransferase (EC 2.3.1.23), encoded by NODE_1_length_475860_cov_74.251346_337889_336861.
Subsystem: arachidonate biosynthesis I (6-desaturase, lower eukaryotes)

- Acyl-CoA + 2-Lysolecithin → H+ + CoA + Lecithin in the cytosol. Acyl-CoA:1-acyl-sn-glycero-3-phosphocholine O-acyltransferase (EC 2.3.1.23), encoded by NODE_1_length_475860_cov_74.251346_337889_336861.
- Acyl-CoA + 1-Alkyl-sn-glycero-3-phosphocholine → H+ + CoA + 1-Radyl-2-acyl-sn-glycero-3-phosphocholine in the cytosol. Acyl-CoA:1-alkyl-sn-glycero-3-phosphocholine O-acyltransferase (EC 2.3.1.23), encoded by NODE_1_length_475860_cov_74.251346_337889_336861.
Subsystem: dimorphecolate biosynthesis

- Acyl-CoA + 2-Lysolecithin → H+ + CoA + Lecithin in the cytosol. Acyl-CoA:1-acyl-sn-glycero-3-phosphocholine O-acyltransferase (EC 2.3.1.23), encoded by NODE_1_length_475860_cov_74.251346_337889_336861.
- Acyl-CoA + 1-Alkyl-sn-glycero-3-phosphocholine → H+ + CoA + 1-Radyl-2-acyl-sn-glycero-3-phosphocholine in the cytosol. Acyl-CoA:1-alkyl-sn-glycero-3-phosphocholine O-acyltransferase (EC 2.3.1.23), encoded by NODE_1_length_475860_cov_74.251346_337889_336861.
Subsystem: linoleate biosynthesis I (plants)

- Acyl-CoA + 2-Lysolecithin → H+ + CoA + Lecithin in the cytosol. Acyl-CoA:1-acyl-sn-glycero-3-phosphocholine O-acyltransferase (EC 2.3.1.23), encoded by NODE_1_length_475860_cov_74.251346_337889_336861.
- Acyl-CoA + 1-Alkyl-sn-glycero-3-phosphocholine → H+ + CoA + 1-Radyl-2-acyl-sn-glycero-3-phosphocholine in the cytosol. Acyl-CoA:1-alkyl-sn-glycero-3-phosphocholine O-acyltransferase (EC 2.3.1.23), encoded by NODE_1_length_475860_cov_74.251346_337889_336861.
Subsystem: hydroxylated fatty acid biosynthesis (plants)

- Acyl-CoA + 2-Lysolecithin → H+ + CoA + Lecithin in the cytosol. Acyl-CoA:1-acyl-sn-glycero-3-phosphocholine O-acyltransferase (EC 2.3.1.23), encoded by NODE_1_length_475860_cov_74.251346_337889_336861.
- Acyl-CoA + 1-Alkyl-sn-glycero-3-phosphocholine → H+ + CoA + 1-Radyl-2-acyl-sn-glycero-3-phosphocholine in the cytosol. Acyl-CoA:1-alkyl-sn-glycero-3-phosphocholine O-acyltransferase (EC 2.3.1.23), encoded by NODE_1_length_475860_cov_74.251346_337889_336861.
Subsystem: phosphatidylcholine acyl editing

- Acyl-CoA + 2-Lysolecithin → H+ + CoA + Lecithin in the cytosol. Acyl-CoA:1-acyl-sn-glycero-3-phosphocholine O-acyltransferase (EC 2.3.1.23), encoded by NODE_1_length_475860_cov_74.251346_337889_336861.
- Acyl-CoA + 1-Alkyl-sn-glycero-3-phosphocholine → H+ + CoA + 1-Radyl-2-acyl-sn-glycero-3-phosphocholine in the cytosol. Acyl-CoA:1-alkyl-sn-glycero-3-phosphocholine O-acyltransferase (EC 2.3.1.23), encoded by NODE_1_length_475860_cov_74.251346_337889_336861.
Subsystem: icosapentaenoate biosynthesis I (lower eukaryotes)

- Acyl-CoA + 2-Lysolecithin → H+ + CoA + Lecithin in the cytosol. Acyl-CoA:1-acyl-sn-glycero-3-phosphocholine O-acyltransferase (EC 2.3.1.23), encoded by NODE_1_length_475860_cov_74.251346_337889_336861.
- Acyl-CoA + 1-Alkyl-sn-glycero-3-phosphocholine → H+ + CoA + 1-Radyl-2-acyl-sn-glycero-3-phosphocholine in the cytosol. Acyl-CoA:1-alkyl-sn-glycero-3-phosphocholine O-acyltransferase (EC 2.3.1.23), encoded by NODE_1_length_475860_cov_74.251346_337889_336861.
Subsystem: docosahexaenoate biosynthesis I (lower eukaryotes)

- Acyl-CoA + 2-Lysolecithin → H+ + CoA + Lecithin in the cytosol. Acyl-CoA:1-acyl-sn-glycero-3-phosphocholine O-acyltransferase (EC 2.3.1.23), encoded by NODE_1_length_475860_cov_74.251346_337889_336861.
- Acyl-CoA + 1-Alkyl-sn-glycero-3-phosphocholine → H+ + CoA + 1-Radyl-2-acyl-sn-glycero-3-phosphocholine in the cytosol. Acyl-CoA:1-alkyl-sn-glycero-3-phosphocholine O-acyltransferase (EC 2.3.1.23), encoded by NODE_1_length_475860_cov_74.251346_337889_336861.
Subsystem: phospholipid remodeling (phosphatidylethanolamine, yeast)

- Acyl-CoA + 2-Lysolecithin → H+ + CoA + Lecithin in the cytosol. Acyl-CoA:1-acyl-sn-glycero-3-phosphocholine O-acyltransferase (EC 2.3.1.23), encoded by NODE_1_length_475860_cov_74.251346_337889_336861.
- Acyl-CoA + 1-Alkyl-sn-glycero-3-phosphocholine → H+ + CoA + 1-Radyl-2-acyl-sn-glycero-3-phosphocholine in the cytosol. Acyl-CoA:1-alkyl-sn-glycero-3-phosphocholine O-acyltransferase (EC 2.3.1.23), encoded by NODE_1_length_475860_cov_74.251346_337889_336861.
Subsystem: phosphatidylcholine biosynthesis VII

- ATP + L-Serine + tRNA(Ser) ⇌ 2 H+ + AMP + PPi + L-Seryl-tRNA(Ser) in the cytosol. L-Serine:tRNA(Ser) ligase (AMP-forming) (EC 6.1.1.11), encoded by NODE_1_length_475860_cov_74.251346_377733_376480.
Subsystem: L-selenocysteine biosynthesis I (bacteria)

- ATP + L-Serine + tRNA(Ser) ⇌ 2 H+ + AMP + PPi + L-Seryl-tRNA(Ser) in the cytosol. L-Serine:tRNA(Ser) ligase (AMP-forming) (EC 6.1.1.11), encoded by NODE_1_length_475860_cov_74.251346_377733_376480.
Subsystem: L-selenocysteine biosynthesis II (archaea and eukaryotes)

- Base Q + tRNA guanine ⇌ H+ + Guanine + tRNA queuine in the cytosol. tRNA-guanine:queuine tRNA-ribosyltransferase (EC 2.4.2.29), encoded by NODE_7_length_90798_cov_54.412892_4006_5139.
Subsystem: queuosine biosynthesis

- Base Q + tRNA guanine ⇌ H+ + Guanine + tRNA queuine in the cytosol. tRNA-guanine:queuine tRNA-ribosyltransferase (EC 2.4.2.29), encoded by NODE_7_length_90798_cov_54.412892_4006_5139.
Subsystem: queuosine biosynthesis III (queuosine salvage)

- GTP + (5')ppPur-mRNA ⇌ H+ + PPi + G(5')pppR-RNA in the cytosol. GTP:mRNA guanylyltransferase (EC 2.7.7.50), encoded by NODE_3_length_236490_cov_50.923722_75796_78015 or NODE_8_length_82720_cov_50.464068_24225_22468.
- S-Adenosyl-L-methionine + G(5')pppR-RNA ⇌ S-Adenosyl-homocysteine + m7G(5')pppR-RNA in the cytosol. S-Adenosyl-L-methionine:mRNA (guanine-N7-)-methyltransferase (EC 2.1.1.56), encoded by NODE_3_length_236490_cov_50.923722_75796_78015 or NODE_8_length_82720_cov_50.464068_24225_22468.
Subsystem: mRNA capping I

- ATP + Deoxynucleoside phosphate ⇌ ADP + Deoxynucleoside diphosphate in the cytosol. ATP:deoxynucleoside-phosphate phosphotransferase (EC 2.7.4.25, 2.7.4.14, 2.7.4.13), encoded by NODE_4_length_184267_cov_51.118079_17437_16139.
Subsystem: pyrimidine deoxyribonucleotide phosphorylation

- 1,2-Diacyl-sn-glycerol + Phospholipid ⇌ Triglyceride + Lysophospholipid in the cytosol. Phospholipid:1,2-diacyl-sn-glycerol O-acyltransferase (EC 2.3.1.158), encoded by NODE_2_length_297936_cov_54.711142_191284_189833.
Subsystem: diacylglycerol and triacylglycerol biosynthesis

- ATP + L-Aspartate + tRNA(Asp) ⇌ H+ + AMP + PPi + L-Aspartyl-tRNA(Asp) in the cytosol. L-Aspartate:tRNA(Asp) ligase (AMP-forming) (EC 6.1.1.23), encoded by NODE_3_length_236490_cov_50.923722_67660_69402.
Subsystem: L-asparagine biosynthesis III (tRNA-dependent)

- ATP + L-Glutamate + tRNA-Glu → H+ + AMP + PPi + L-Glutamyl-tRNA-Glu in the cytosol. L-Glutamate:tRNA(Glu) ligase (AMP-forming) (EC 6.1.1.24), encoded by NODE_1_length_475860_cov_74.251346_271182_267415 or NODE_4_length_184267_cov_51.118079_102684_104138.
Subsystem: tetrapyrrole biosynthesis I (from glutamate)

- ATP + L-Glutamate + tRNA-Glu → H+ + AMP + PPi + L-Glutamyl-tRNA-Glu in the cytosol. L-Glutamate:tRNA(Glu) ligase (AMP-forming) (EC 6.1.1.24), encoded by NODE_1_length_475860_cov_74.251346_271182_267415 or NODE_4_length_184267_cov_51.118079_102684_104138.
Subsystem: glutaminyl-tRNAgln biosynthesis via transamidation

- H+ + Undecaprenylphosphate + UDP-L-Ara4FN ⇌ UDP + Undecaprenyl phosphate alpha-L-Ara4FN in the cytosol. UDP-4-deoxy-4-formamido-L-arabinose:undecaprenyl-phosphate 4-deoxy-4-formamido-L-arabinosyltransferase (EC 2.4.2.53, 2.7.8.30), encoded by NODE_2_length_297936_cov_54.711142_199499_198828.
Subsystem: polymyxin resistance

- NAD + L-Galactose ⇌ H+ + NADH + L-Galactono-1,4-lactone in the cytosol. L-galactose:NAD+ 1-oxidoreductase (EC 1.1.1.316), encoded by NODE_1_length_475860_cov_74.251346_83165_84148.
Subsystem: L-ascorbate biosynthesis I (L-galactose pathway)

- 2 H+ [cytosol] + 0.5 O2 [cytosol] + Ubiquinol-8 [cytosol] → H2O [cytosol] + 2 H+ [extracellular space] + Ubiquinone-8 [cytosol]. cytochrome oxidase bd (ubiquinol-8: 2 protons) (periplasm) (EC 7.1.1.7, 1.10.3.14), encoded by NODE_3_length_236490_cov_50.923722_34454_35890.
- 4 H+ [cytosol] + O2 [cytosol] + 2 Ubiquinol-8 [cytosol] → 2 H2O [cytosol] + 4 H+ [extracellular space] + 2 Ubiquinone-8 [cytosol]. ubiquinol oxidase (EC 7.1.1.7, 1.10.3.14), encoded by NODE_3_length_236490_cov_50.923722_34454_35890.
Subsystem: NADH to cytochrome bd oxidase electron transfer I

- 2 H+ [cytosol] + 0.5 O2 [cytosol] + Ubiquinol-8 [cytosol] → H2O [cytosol] + 2 H+ [extracellular space] + Ubiquinone-8 [cytosol]. cytochrome oxidase bd (ubiquinol-8: 2 protons) (periplasm) (EC 7.1.1.7, 1.10.3.14), encoded by NODE_3_length_236490_cov_50.923722_34454_35890.
- 4 H+ [cytosol] + O2 [cytosol] + 2 Ubiquinol-8 [cytosol] → 2 H2O [cytosol] + 4 H+ [extracellular space] + 2 Ubiquinone-8 [cytosol]. ubiquinol oxidase (EC 7.1.1.7, 1.10.3.14), encoded by NODE_3_length_236490_cov_50.923722_34454_35890.
Subsystem: NADH to cytochrome bd oxidase electron transfer II

- Pyruvate + H2O + Ubiquinone-8 → CO2 + Acetate + Ubiquinol-8 in the cytosol. pyruvic (cytochrome b1) dehydrogenase (EC 1.2.5.1, 1.2.2.2), encoded by NODE_3_length_236490_cov_50.923722_39160_40842.
Subsystem: pyruvate to cytochrome bo oxidase electron transfer

- NADH [cytosol] + NADP [cytosol] + 2 H+ [extracellular space] → 2 H+ [cytosol] + NAD [cytosol] + NADPH [cytosol]. NAD(P) transhydrogenase (periplasm) (EC 7.1.1.1, 1.6.1.5), encoded by NODE_2_length_297936_cov_54.711142_180908_179328 and NODE_2_length_297936_cov_54.711142_179235_177841.
- NADH [cytosol] + NADP [cytosol] + H+ [extracellular space] → H+ [cytosol] + NAD [cytosol] + NADPH [cytosol]. TRANS-RXN0-277.cp (EC 7.1.1.1, 1.6.1.5), encoded by NODE_2_length_297936_cov_54.711142_180908_179328 and NODE_2_length_297936_cov_54.711142_179235_177841.
Subsystem: NAD phosphorylation and transhydrogenation

- NADH [cytosol] + NADP [cytosol] + 2 H+ [extracellular space] → 2 H+ [cytosol] + NAD [cytosol] + NADPH [cytosol]. NAD(P) transhydrogenase (periplasm) (EC 7.1.1.1, 1.6.1.5), encoded by NODE_2_length_297936_cov_54.711142_180908_179328 and NODE_2_length_297936_cov_54.711142_179235_177841.
- NADH [cytosol] + NADP [cytosol] + H+ [extracellular space] → H+ [cytosol] + NAD [cytosol] + NADPH [cytosol]. TRANS-RXN0-277.cp (EC 7.1.1.1, 1.6.1.5), encoded by NODE_2_length_297936_cov_54.711142_180908_179328 and NODE_2_length_297936_cov_54.711142_179235_177841.
Subsystem: NAD phosphorylation and dephosphorylation

- L-Proline + Ubiquinone-8 → H+ + 1-Pyrroline-5-carboxylate + Ubiquinol-8 in the cytosol. proline oxidase (EC 1.5.1.2), encoded by NODE_2_length_297936_cov_54.711142_237443_238231.
Subsystem: L-proline degradation I

- L-Proline + Ubiquinone-8 → H+ + 1-Pyrroline-5-carboxylate + Ubiquinol-8 in the cytosol. proline oxidase (EC 1.5.1.2), encoded by NODE_2_length_297936_cov_54.711142_237443_238231.
Subsystem: proline to cytochrome bo oxidase electron transfer

- L-Proline + Ubiquinone-8 → H+ + 1-Pyrroline-5-carboxylate + Ubiquinol-8 in the cytosol. proline oxidase (EC 1.5.1.2), encoded by NODE_2_length_297936_cov_54.711142_237443_238231.
Subsystem: (5R)-carbapenem carboxylate biosynthesis

- H+ + O2 + NADH + phenazine-1-carboxylic acid ⇌ CO2 + H2O + NAD + 1-hydroxyphenazine in the cytosol. 1-hydroxyphenazine synthase (EC 1.3.8.13), encoded by NODE_2_length_297936_cov_54.711142_161757_160615.
Subsystem: 4-toluenecarboxylate degradation

- H+ + O2 + NADH + phenazine-1-carboxylic acid ⇌ CO2 + H2O + NAD + 1-hydroxyphenazine in the cytosol. 1-hydroxyphenazine synthase (EC 1.3.8.13), encoded by NODE_2_length_297936_cov_54.711142_161757_160615.
Subsystem: L-carnitine degradation I

- H+ + O2 + NADH + phenazine-1-carboxylic acid ⇌ CO2 + H2O + NAD + 1-hydroxyphenazine in the cytosol. 1-hydroxyphenazine synthase (EC 1.3.8.13), encoded by NODE_2_length_297936_cov_54.711142_161757_160615.
Subsystem: citrate lyase activation

- H+ + O2 + NADH + phenazine-1-carboxylic acid ⇌ CO2 + H2O + NAD + 1-hydroxyphenazine in the cytosol. 1-hydroxyphenazine synthase (EC 1.3.8.13), encoded by NODE_2_length_297936_cov_54.711142_161757_160615.
Subsystem: citrate degradation

- L-Methionine + 2-Oxo acid ⇌ H+ + 4-methylthio 2-oxobutyrate + L-Amino acid in the cytosol. L-methionine:2-oxo-acid aminotransferase (EC 2.6.1.88), encoded by NODE_1_length_475860_cov_74.251346_132536_133687.
Subsystem: L-homomethionine biosynthesis

- L-Methionine + 2-Oxo acid ⇌ H+ + 4-methylthio 2-oxobutyrate + L-Amino acid in the cytosol. L-methionine:2-oxo-acid aminotransferase (EC 2.6.1.88), encoded by NODE_1_length_475860_cov_74.251346_132536_133687.
Subsystem: dimethylsulfoniopropanoate biosynthesis III (algae and phytoplankton)

- L-Methionine + 2-Oxo acid ⇌ H+ + 4-methylthio 2-oxobutyrate + L-Amino acid in the cytosol. L-methionine:2-oxo-acid aminotransferase (EC 2.6.1.88), encoded by NODE_1_length_475860_cov_74.251346_132536_133687.
Subsystem: ethylene biosynthesis III (microbes)

- (2R)-2-hydroxy-4-oxopentanedioate ⇌ Pyruvate + Glyoxalate in the cytosol. D-4-Hydroxy-2-oxoglutarate glyoxylate-lyase (EC 4.1.1.112, 4.1.1.3, 7.2.4.2), encoded by NODE_8_length_82720_cov_50.464068_78802_80193.
Subsystem: D-galacturonate degradation I

- 2-Oxoglutarate + (2S,4R)-2-amino-4-hydroxypentanedioate ⇌ L-Glutamate + (2R)-2-hydroxy-4-oxopentanedioate in the cytosol. L-erythro-4-Hydroxyglutamate:2-oxoglutarate aminotransferase (EC 2.6.1.1), encoded by NODE_1_length_475860_cov_74.251346_368565_367378.
- (2R)-2-hydroxy-4-oxopentanedioate ⇌ Pyruvate + Glyoxalate in the cytosol. D-4-Hydroxy-2-oxoglutarate glyoxylate-lyase (EC 4.1.1.112, 4.1.1.3, 7.2.4.2), encoded by NODE_8_length_82720_cov_50.464068_78802_80193.
Subsystem: trans-4-hydroxy-L-proline degradation I

- (2R)-2-hydroxy-4-oxopentanedioate ⇌ Pyruvate + Glyoxalate in the cytosol. D-4-Hydroxy-2-oxoglutarate glyoxylate-lyase (EC 4.1.1.112, 4.1.1.3, 7.2.4.2), encoded by NODE_8_length_82720_cov_50.464068_78802_80193.
Subsystem: D-fructuronate degradation

- (2R)-2-hydroxy-4-oxopentanedioate ⇌ Pyruvate + Glyoxalate in the cytosol. D-4-Hydroxy-2-oxoglutarate glyoxylate-lyase (EC 4.1.1.112, 4.1.1.3, 7.2.4.2), encoded by NODE_8_length_82720_cov_50.464068_78802_80193.
Subsystem: D-glucosaminate degradation

- H+ + L-methylmalonyl-CoA → CO2 + Propionyl-CoA in the cytosol. methylmalonyl-CoA carboxy-lyase (EC 4.1.1.9), encoded by NODE_8_length_82720_cov_50.464068_78802_80193 or NODE_4_length_184267_cov_51.118079_78186_76966.
Subsystem: conversion of succinate to propanoate

- H2O + 2 Cellulose ⇌ CELB in the cytosol. R06200 (EC 3.2.1.4), encoded by NODE_1_length_475860_cov_74.251346_110640_109618.
Subsystem: cellulose degradation II (fungi)

- 7 Isopentenyldiphosphate + (2Z,6E)-Farnesyl diphosphate → 9 H+ + 7 PPi + (2Z,6Z,10Z,14Z,18Z,22Z,26Z,30Z,34E)-Decaprenyl diphosphate in the cytosol. (2Z,6E)-farnesyl-diphosphate:isopentenyl-diphosphate farnesylcistransferase (adding 7 isopentenyl units) (EC 2.5.1.86), encoded by NODE_1_length_475860_cov_74.251346_156822_156094.
Subsystem: mono-trans, poly-cis decaprenyl phosphate biosynthesis

- Acetyl-CoA + Succinate ⇌ Acetate + Succinyl-CoA in the cytosol. RXN-8807 (EC 2.8.3.18), encoded by NODE_1_length_475860_cov_74.251346_411265_412422 or NODE_2_length_297936_cov_54.711142_45403_46701.
Subsystem: acetate formation from acetyl-CoA (succinate)

- H+ + NADH + DMSO → H2O + NAD + Methyl sulfide in the cytosol. RXN-9739 (EC 1.6.98.-), encoded by NODE_5_length_169996_cov_67.907809_23777_22350 and NODE_5_length_169996_cov_67.907809_22335_21718.
Subsystem: dimethyl sulfoxide degradation

- L-Cysteine + a [ThiI sulfur-carrier protein]-L-cysteine → L-Alanine + a ThiI persulfide in the cytosol. RXN-9787 (EC 2.8.1.7), encoded by NODE_4_length_184267_cov_51.118079_13233_12067.
- 2 Reducedferredoxin + a ThiI persulfide + Adenylated-ThiS-Proteins → AMP + 2 Oxidizedferredoxin + a [ThiI sulfur-carrier protein]-L-cysteine + C-terminal Gly-NH-CH(2)-C(O)SH residue in the cytosol. RXN-9788 (EC 2.8.1.7), encoded by NODE_4_length_184267_cov_51.118079_13233_12067.
Subsystem: [2Fe-2S] iron-sulfur cluster biosynthesis

- L-Cysteine + a [ThiI sulfur-carrier protein]-L-cysteine → L-Alanine + a ThiI persulfide in the cytosol. RXN-9787 (EC 2.8.1.7), encoded by NODE_4_length_184267_cov_51.118079_13233_12067.
- 2 Reducedferredoxin + a ThiI persulfide + Adenylated-ThiS-Proteins → AMP + 2 Oxidizedferredoxin + a [ThiI sulfur-carrier protein]-L-cysteine + C-terminal Gly-NH-CH(2)-C(O)SH residue in the cytosol. RXN-9788 (EC 2.8.1.7), encoded by NODE_4_length_184267_cov_51.118079_13233_12067.
Subsystem: bis(guanylyl molybdopterin) cofactor sulfurylation

- L-Cysteine + a [ThiI sulfur-carrier protein]-L-cysteine → L-Alanine + a ThiI persulfide in the cytosol. RXN-9787 (EC 2.8.1.7), encoded by NODE_4_length_184267_cov_51.118079_13233_12067.
- 2 Reducedferredoxin + a ThiI persulfide + Adenylated-ThiS-Proteins → AMP + 2 Oxidizedferredoxin + a [ThiI sulfur-carrier protein]-L-cysteine + C-terminal Gly-NH-CH(2)-C(O)SH residue in the cytosol. RXN-9788 (EC 2.8.1.7), encoded by NODE_4_length_184267_cov_51.118079_13233_12067.
Subsystem: cytidylyl molybdenum cofactor sulfurylation

- NADH + S-Adenosyl-L-methionine + AIR → H+ + Phosphate + NAD + L-Methionine + NH3 + Formate + 5'-Deoxyadenosine + 5-hydroxybenzimidazole in the cytosol. 5-hydroxybenzimidazole synthase (EC 4.1.99.23), encoded by NODE_6_length_118137_cov_52.787489_40686_41972.
Subsystem: 5,6-dimethylbenzimidazole biosynthesis II (anaerobic)

- NADH + S-Adenosyl-L-methionine + AIR → H+ + Phosphate + NAD + L-Methionine + NH3 + Formate + 5'-Deoxyadenosine + 5-hydroxybenzimidazole in the cytosol. 5-hydroxybenzimidazole synthase (EC 4.1.99.23), encoded by NODE_6_length_118137_cov_52.787489_40686_41972.
Subsystem: PWY-8095

- NADH + S-Adenosyl-L-methionine + AIR → H+ + Phosphate + NAD + L-Methionine + NH3 + Formate + 5'-Deoxyadenosine + 5-hydroxybenzimidazole in the cytosol. 5-hydroxybenzimidazole synthase (EC 4.1.99.23), encoded by NODE_6_length_118137_cov_52.787489_40686_41972.
Subsystem: PWY-8096

- NADH + S-Adenosyl-L-methionine + AIR → H+ + Phosphate + NAD + L-Methionine + NH3 + Formate + 5'-Deoxyadenosine + 5-hydroxybenzimidazole in the cytosol. 5-hydroxybenzimidazole synthase (EC 4.1.99.23), encoded by NODE_6_length_118137_cov_52.787489_40686_41972.
Subsystem: PWY-8097

- NADH + Acrylyl-CoA → NAD + Propionyl-CoA in the cytosol. acryloyl-CoA reductase (EC 1.3.1.95), encoded by NODE_5_length_169996_cov_67.907809_84317_83337 and NODE_5_length_169996_cov_67.907809_86473_85193.
Subsystem: pyruvate fermentation to propanoate II (acrylate pathway)

- NADH + Acrylyl-CoA → NAD + Propionyl-CoA in the cytosol. acryloyl-CoA reductase (EC 1.3.1.95), encoded by NODE_5_length_169996_cov_67.907809_84317_83337 and NODE_5_length_169996_cov_67.907809_86473_85193.
Subsystem: PWY-8188